One subsystem of 568813.3 (emmamglass/PATHGENN), a genome-scale metabolic model of Streptococcus suis SC84: 3 reactions and 6 genes.
The model file names no subsystems; reactions are grouped by the subsystem or pathway that their identifiers have in BiGG, VMH, KEGG or MetaCyc, so a group may be only a fragment of its pathway.
Identifiers like ssi:SSU1217 are KEGG genes, often of other species, which seem to stand in for this genome's matching genes.

1. primary_alcohol:NAD+ oxidoreductase, EC 1.1.1.1, 1.1.1.71
   1-Alcohol + NAD ⇌ RCHO + NADH + H+  (cytosol)
   Genes: ssi:SSU1217 or ssb:SSUBM407_0252 or ssb:SSUBM407_0251 or lpl:lp_0082

2. Probable Enoyl-Coa Hydratase/Isomerase, EC 4.2.1.-, 4.2.1.17, 4.2.1.55
   Crotonyl-CoA + H2O ⇌ (S)-3-Hydroxybutyryl-CoA  (cytosol)
   Genes: dex:HWD60_13890

3. Acetyl-Coa C-Acyltransferase, Putative / 3-Ketoacyl-Coa Thiolase, Putative, EC 2.3.1.9
   2 Acetyl-CoA ⇌ CoA + Acetoacetyl-CoA  (cytosol)
   Genes: ssb:SSUBM407_1528

Genes: ssi:SSU1217, ssb:SSUBM407_0252, ssb:SSUBM407_0251, lpl:lp_0082, dex:HWD60_13890, ssb:SSUBM407_1528

Subsystem: Fatty Acid Degradation